Cardiolipin Biosynthesis CL(18:4(6Z,9Z,12Z,15Z)/18:2(9Z,12Z)/22:6(4Z,7Z,10Z,13Z,16Z,19Z)/22:5(4Z,7Z,10Z,13Z,16Z)) (SMP0220019)

Organism: Homo sapiens
Category: Metabolite Pathway / Metabolic

Summary:
Cardiolipin (CL) is an important component of the inner mitochondrial membrane where it constitutes about 20% of the total lipid composition. It is essential for the optimal function of numerous enzymes that are involved in mitochondrial energy metabolism (Wikipedia). Cardiolipin biosynthesis occurs mainly in the mitochondria, but there also exists an alternative synthesis route for CDP-diacylglycerol that takes place in the endoplasmic reticulum. This second route may supplement this pathway. All membrane-localized enzymes are coloured dark green in the image. First, dihydroxyacetone phosphate (or glycerone phosphate) from glycolysis is used by the cytosolic enzyme glycerol-3-phosphate dehydrogenase [NAD(+)] to synthesize sn-glycerol 3-phosphate. Second, the mitochondrial outer membrane enzyme glycerol-3-phosphate acyltransferase esterifies an acyl-group to the sn-1 position of sn-glycerol 3-phosphate to form 1-acyl-sn-glycerol 3-phosphate (lysophosphatidic acid or LPA). Third, the enzyme 1-acyl-sn-glycerol-3-phosphate acyltransferase converts LPA into phosphatidic acid (PA or 1,2-diacyl-sn-glycerol 3-phosphate) by esterifying an acyl-group to the sn-2 position of the glycerol backbone. PA is then transferred to the inner mitochondrial membrane to continue cardiolipin synthesis. Fourth, magnesium-dependent phosphatidate cytidylyltransferase catalyzes the conversion of PA into CDP-diacylglycerol. Fifth, CDP-diacylglycerol--glycerol-3-phosphate 3-phosphatidyltransferase synthesizes phosphatidylglycerophosphate (PGP). Sixth, phosphatidylglycerophosphatase and protein-tyrosine phosphatase dephosphorylates PGP to form phosphatidylglycerol (PG). Last, cardiolipin synthase catalyzes the synthesis of cardiolipin by transferring a phosphatidyl group from a second CDP-diacylglycerol to PG. It requires a divalent metal cation cofactor.

Reactions among these elements:
1. Dihydroxyacetone phosphate + NADH => Glycerol 3-phosphate + NAD; catalysed by Glycerol-3-phosphate dehydrogenase [NAD(+)], cytoplasmic (GPD1)
2. Stearidonoyl-CoA + Glycerol 3-phosphate => Coenzyme A + LysoPA(18:4(6Z,9Z,12Z,15Z)/0:0); catalysed by Glycerol-3-phosphate acyltransferase (GPAM)

Proteins:
Glycerol-3-phosphate dehydrogenase [NAD(+)], cytoplasmic (GPD1, P21695); 1-Acyl-sn-glycerol-3-phosphate acyltransferase epsilon (AGPAT5, Q9NUQ2); Phosphatidate cytidylyltransferase 2 (CDS2, O95674); CDP-diacylglycerol--glycerol-3-phosphate 3-phosphatidyltransferase, mitochondrial (PGS1, Q32NB8); Phosphatidylglycerophosphatase and protein-tyrosine phosphatase 1 (PTPMT1, Q8WUK0); Cardiolipin synthase (CRLS1, Q9UJA2); Glycerol-3-phosphate acyltransferase

Genes in the diagram:
GPAM

Metabolites:
CDP-DG(22:6(4Z,7Z,10Z,13Z,16Z,19Z)/22:5(4Z,7Z,10Z,13Z,16Z)); Coenzyme A; Cytidine monophosphate; Cytidine triphosphate; Dihydroxyacetone phosphate; Glycerol 3-phosphate; Hydrogen Ion; Linoleoyl-CoA; LysoPA(18:4(6Z,9Z,12Z,15Z)/0:0); NAD; NADH; PA(18:4(6Z,9Z,12Z,15Z)/18:2(9Z,12Z)); PG(16:0/16:0); Phosphate; Pyrophosphate; Stearidonoyl-CoA; Water

References:
PMID 16678169, PMID 21173190, PMID 22409430, PMID 18238778, PMID 16460752, PMID 24549054, PMID 7772607, PMID 14702039, PMID 17974005